AGORA2 Facklamia hominis CCUG 36813: Nucleotide interconversion
Organism: Facklamia hominis CCUG 36813
51 reactions and 27 genes.

1. 2,3-Cyclic UMP 3-nucleotidohydrolase (23PDE2), EC 3.1.4.16
   2,3-cyclic UMP(1-) + H2O => 3-UMP(2-) + H+  (cytosol)
   Genes: HMPREF9706_RS06410 or HMPREF9706_RS04500

2. 2,3-Cyclic CMP 3-nucleotidohydrolase (23PDE4), EC 3.1.4.16
   2,3-Cyclic CMP + H2O => 3-cmp + H+  (cytosol)
   Genes: HMPREF9706_RS04500 or HMPREF9706_RS06410

3. 2,3-Cyclic AMP 3-nucleotidohydrolase (23PDE7), EC 3.1.4.16
   2,3-Cyclic AMP + H2O => 3-AMP(2-) + H+  (cytosol)
   Genes: HMPREF9706_RS06410 or HMPREF9706_RS04500

4. 2,3-Cyclic GMP 3-nucleotidohydrolase (23PDE9), EC 3.1.4.16
   2,3-Cyclic GMP + H2O => 3-GMP + H+  (cytosol)
   Genes: HMPREF9706_RS06410 or HMPREF9706_RS04500

5. Adenylate Kinase (ADK1), EC 2.7.4.3
   AMP + ATP <=> 2 ADP  (cytosol)
   Genes: HMPREF9706_RS06235

6. ADPribose Diphosphatase (ADPRDP), EC 3.6.1.13
   ADPribose + H2O => AMP + 2 H+ + alpha-D-Ribose 5-phosphate  (cytosol)
   Genes: HMPREF9706_RS00555

7. 3, 5-Bisphosphate Nucleotidase (BPNT), EC 3.1.3.7, 3.1.3.97
   H2O + adenosine 3,5-bismonophosphate(4-) => AMP + phosphate  (cytosol)

8. ATPcytidine 5-Phosphotransferase (CYTDK1), EC 2.7.1.213, 2.7.1.48
   ATP + Cytidine => ADP + CMP + H+  (cytosol)
   Genes: udk [HMPREF9706_RS00710]

9. cytidine kinase (GTP) (CYTDK2), EC 2.7.1.213, 2.7.1.48
   Cytidine + GTP => CMP + GDP + H+  (cytosol)
   Genes: udk [HMPREF9706_RS00710]

10. ITPcytidine 5-phosphotransferase (CYTDK3), EC 2.7.4.14
   Cytidine + ITP(3-) => CMP + H+ + IDP(3-)  (cytosol)
   Genes: cmk [HMPREF9706_RS01165]

11. Cytidylate Kinase (CMP) (CYTK1), EC 2.7.4.14, 2.7.4.25
   ATP + CMP <=> ADP + CDP  (cytosol)
   Genes: cmk [HMPREF9706_RS01165]

12. Nucleoside-Diphosphate Kinase (ATP:CDP) (NDPK3), EC 2.7.4.6
   ATP + CDP <=> ADP + CTP  (cytosol)

13. ribonucleoside-triphosphate reductase (CTP) (RNTR3), EC 1.17.4.2
   CTP + Reduced thioredoxin => dCTP + H2O + Oxidized thioredoxin  (cytosol)
   Genes: nrdD [HMPREF9706_RS04885]

14. Ribonucleoside-Diphosphate Reductase (CDP) (RNDR3), EC 1.17.4.1
   CDP + Reduced thioredoxin => dCDP + H2O + Oxidized thioredoxin  (cytosol)
   Genes: nrdF [HMPREF9706_RS05170] and nrdE [HMPREF9706_RS05165] and nrdI [HMPREF9706_RS05160]

15. Cytidylate Kinase (dCMP) (CYTK2), EC 2.7.4.13, 2.7.4.14, 2.7.4.25
   ATP + dCMP <=> ADP + dCDP  (cytosol)
   Genes: cmk [HMPREF9706_RS01165] or cmk [HMPREF9706_RS01165]

16. Deoxyguanylate Kinase (dGMP:ATP) (DGK1), EC 2.7.4.12, 2.7.4.13, 2.7.4.8
   ATP + dGMP <=> ADP + dGDP  (cytosol)
   Genes: gmk [HMPREF9706_RS00920]

17. Deoxyuridine Kinase (ATP:Deoxyuridine) (DURIK1), EC 2.7.1.145, 2.7.1.21
   ATP + Deoxyuridine => ADP + dUMP + H+  (cytosol)
   Genes: HMPREF9706_RS00405

18. Thymidylate Synthase (TMDS), EC 2.1.1.45
   dUMP + 5,10-Methylenetetrahydrofolate => 7,8-Dihydrofolate + dTMP  (cytosol)
   Genes: thyA [HMPREF9706_RS01315]

19. DTMP Kinase (DTMPK), EC 2.7.4.12, 2.7.4.13, 2.7.4.9
   ATP + dTMP => ADP + dTDP  (cytosol)
   Genes: tmk [HMPREF9706_RS05035]

20. Nucleoside-Diphosphate Kinase (ATP:dTDP) (NDPK4), EC 2.7.4.6
   ATP + dTDP <=> ADP + dTTP  (cytosol)

21. ATP:dUMP Phosphotransferase (URIDK3), EC 3.2.1.18
   ATP + dUMP <=> ADP + dUDP  (cytosol)
   Genes: pyrH [HMPREF9706_RS01975]

22. Deoxyuridine Phosphorylase (DURIPP), EC 2.4.2.1, 2.4.2.2, 2.4.2.3, 2.4.2.4
   Deoxyuridine + phosphate <=> 2-Deoxy-D-ribose 1-phosphate + uracil  (cytosol)
   Genes: (HMPREF9706_RS01130 or deoD [HMPREF9706_RS01825]) or HMPREF9706_RS06535

23. Inosine hydrolase (INSH), EC 3.2.2.8
   H2O + Inosine => Hypoxanthine + D-ribose  (cytosol)
   Genes: HMPREF9706_RS02835

24. Nucleoside-Diphosphate Kinase (ATP:UDP) (NDPK2), EC 2.7.4.6
   ATP + UDP <=> ADP + UTP  (cytosol)

25. UTPcytidine 5-phosphotransferase (CYTDK4), EC 2.7.1.48
   Cytidine + UTP => CMP + H+ + UDP  (cytosol)
   Genes: udk [HMPREF9706_RS00710]

26. ribonucleoside-triphosphate reductase (UTP) (RNTR4), EC 1.17.4.2
   Reduced thioredoxin + UTP => dUTP + H2O + Oxidized thioredoxin  (cytosol)
   Genes: nrdD [HMPREF9706_RS04885]

27. 5-Nucleotidase (dAMP) (NTD6), EC 3.1.3.5, 3.1.3.89
   dAMP(2-) + H2O => 2-deoxyadenosine + phosphate  (cytosol)
   Genes: surE [HMPREF9706_RS04445] or HMPREF9706_RS06450

28. 5-Nucleotidase (AMP) (NTD7), EC 3.1.3.5
   AMP + H2O => Adenosine + phosphate  (cytosol)
   Genes: surE [HMPREF9706_RS04445] or HMPREF9706_RS06450

29. Purine-Nucleoside Phosphorylase (Adenosine) (PUNP1), EC 2.4.2.1
   Adenosine + phosphate <=> Adenine + alpha-D-Ribose 1-phosphate  (cytosol)
   Genes: deoD [HMPREF9706_RS01825] or HMPREF9706_RS01130

30. Purine-Nucleoside Phosphorylase (Xanthosine) (PUNP7), EC 2.4.2.-, 2.4.2.1
   phosphate + xanthosine <=> alpha-D-Ribose 1-phosphate + Xanthine  (cytosol)
   Genes: HMPREF9706_RS01130 or deoD [HMPREF9706_RS01825]

31. 5-Nucleotidase (dGMP) (NTD8), EC 3.1.3.5, 3.1.3.89
   dGMP + H2O => Deoxyguanosine + phosphate  (cytosol)
   Genes: surE [HMPREF9706_RS04445] or HMPREF9706_RS06450

32. nucleoside-triphosphatase (GTP) (NTP3), EC 3.6.1.15, 3.6.1.5, 3.6.5.1
   GTP + H2O => GDP + H+ + phosphate  (cytosol)
   Genes: rsgA [HMPREF9706_RS00955]

33. Ribonucleoside-Diphosphate Reductase (ADP) (RNDR1), EC 1.17.4.1
   ADP + Reduced thioredoxin => dADP + H2O + Oxidized thioredoxin  (cytosol)
   Genes: nrdI [HMPREF9706_RS05160] and nrdE [HMPREF9706_RS05165] and nrdF [HMPREF9706_RS05170]

34. guanylate kinase (GMPdATP) (GK2), EC 2.7.4.8
   dATP + GMP <=> dADP + GDP  (cytosol)
   Genes: gmk [HMPREF9706_RS00920]

35. ATP:AMP Phosphotransferase Ec:2.7.4.11 (r0345)
   ATP + dAMP(2-) <=> ADP + dADP  (cytosol)
   Genes: HMPREF9706_RS06235

36. Ribonucleoside-Diphosphate Reductase (GDP) (RNDR2), EC 1.17.4.1
   GDP + Reduced thioredoxin => dGDP + H2O + Oxidized thioredoxin  (cytosol)
   Genes: (nrdI [HMPREF9706_RS05160] and nrdE [HMPREF9706_RS05165] and nrdF [HMPREF9706_RS05170]) or trxA [HMPREF9706_RS03025]

37. Ribonucleoside-Diphosphate Reductase (UDP) (RNDR4), EC 1.17.4.1
   Reduced thioredoxin + UDP => dUDP + H2O + Oxidized thioredoxin  (cytosol)
   Genes: nrdF [HMPREF9706_RS05170] and nrdE [HMPREF9706_RS05165] and nrdI [HMPREF9706_RS05160]

38. ribonucleoside-triphosphate reductase (ATP) (RNTR1), EC 1.17.4.2
   ATP + Reduced thioredoxin => dATP + H2O + Oxidized thioredoxin  (cytosol)
   Genes: nrdD [HMPREF9706_RS04885]

39. ribonucleoside-triphosphate reductase (GTP) (RNTR2), EC 1.17.4.2
   GTP + Reduced thioredoxin => dGTP + H2O + Oxidized thioredoxin  (cytosol)
   Genes: nrdD [HMPREF9706_RS04885]

40. Nucleoside triphosphate tripolyhydrolase (NTPTP1), EC 3.1.5.1
   dGTP + H2O => Deoxyguanosine + triphosphate(5-)  (cytosol)
   Genes: HMPREF9706_RS04925

41. adenylate kinase (Inorganic triphosphate) (ADK2), EC 2.7.4.3
   AMP + triphosphate(5-) <=> ADP + Diphosphate  (cytosol)
   Genes: HMPREF9706_RS06235

42. Thymidine Kinase (ATP:Thymidine) (TMDK1), EC 2.7.1.145, 2.7.1.21
   ATP + Thymidine => ADP + dTMP + H+  (cytosol)
   Genes: HMPREF9706_RS00405

43. UMP Kinase (UMPK), EC 2.7.4.14, 2.7.4.22, 2.7.4.4
   ATP + UMP <=> ADP + UDP  (cytosol)
   Genes: pyrH [HMPREF9706_RS01975]

44. Guanylate Kinase (GMP:ATP) (GK1), EC 2.7.4.8
   ATP + GMP <=> ADP + GDP  (cytosol)
   Genes: gmk [HMPREF9706_RS00920]

45. GMP Reductase (GMPR), EC 1.7.1.7
   GMP + 2 H+ + NADPH => IMP + NADP+ + Ammonium  (cytosol)
   Genes: HMPREF9706_RS01470

46. IMP Dehydrogenase (IMPD), EC 1.1.1.205
   H2O + IMP + NAD+ => H+ + NADH + Xanthosine 5-phosphate  (cytosol)
   Genes: guaB [HMPREF9706_RS07675]

47. GMP Synthase (GMPS2), EC 6.3.5.2
   ATP + L-glutamine + H2O + Xanthosine 5-phosphate => AMP + L-glutamate + GMP + 2 H+ + Diphosphate  (cytosol)
   Genes: guaA [HMPREF9706_RS06575]

48. 5-Nucleotidase (GMP) (NTD9), EC 3.1.3.5
   GMP + H2O => Guanosine + phosphate  (cytosol)
   Genes: surE [HMPREF9706_RS04445] or HMPREF9706_RS06450

49. Guanosine ribohydrolase (GNNUC), EC 3.2.2.1
   Guanosine + H2O => Guanine + D-ribose  (cytosol)
   Genes: HMPREF9706_RS02835

50. 5-Nucleotidase (XMP) (NTD10), EC 3.1.3.5
   H2O + Xanthosine 5-phosphate => phosphate + xanthosine  (cytosol)
   Genes: surE [HMPREF9706_RS04445] or HMPREF9706_RS06450

51. Xanthosine hydrolase (XTSNH), EC 3.2.2.8
   H2O + xanthosine => D-ribose + Xanthine  (cytosol)
   Genes: HMPREF9706_RS02835

Genes: HMPREF9706_RS06410, HMPREF9706_RS04500, HMPREF9706_RS06235, HMPREF9706_RS00555, udk, cmk, gmk, tmk, HMPREF9706_RS00405, HMPREF9706_RS01130, deoD, HMPREF9706_RS06535, HMPREF9706_RS01470, guaA, HMPREF9706_RS02835, guaB, surE, HMPREF9706_RS06450, rsgA, HMPREF9706_RS04925, nrdI, nrdE, nrdF, trxA, nrdD, thyA, pyrH